A KEGG organism pathway
Organism: Streptococcus pyogenes MGAS6180 (serotype M28) (Prokaryotes > Bacteria > Bacilli > Streptococcus)
The steps and any description are KEGG's general ones. This genome's genes are matched to them by orthology.

Genes
  trcF (M28_Spy0006): transcription-repair coupling factor [K03723; EC 5.6.2.4]
  uvrA (M28_Spy1537): excinuclease ABC subunit A [K03701]
  uvrB (M28_Spy1056): excinuclease ABC subunit B [K03702]
  uvrC (M28_Spy0765): excinuclease ABC subunit C [K03703]
  pcrA (M28_Spy0949): DNA helicase II [K03657; EC 5.6.2.4]
  polA (M28_Spy0157): DNA polymerase I [K02335; EC 2.7.7.7]
  lig (M28_Spy0551): NAD-dependent DNA ligase [K01972; EC 6.5.1.2]

This pathway is Nucleotide excision repair - Streptococcus pyogenes MGAS6180 (serotype M28).
KEGG pathway spb03420
Class: Genetic Information Processing > Replication and repair
